One subsystem of KBase model GCF_000011385.1, a genome-scale metabolic model of Gloeobacter violaceus PCC 7421: 85 reactions and 11 genes.
The model file names no subsystems; reactions are grouped by the subsystem or pathway that their identifiers have in BiGG, VMH, KEGG or MetaCyc, so a group may be only a fragment of its pathway.

1. Lysophospholipase L1 (2-acylglycerophosphoethanolamine, n-C16:1) (periplasm), EC 3.1.1.5
   H2O + 1-Acyl-sn-glycero-3-phosphoethanolamine hexadec-9-enoyl ⇌ H+ + Glycerophosphoethanolamine + hexadecenoate  (cytosol)
   Genes: gll0778

2. Lysophospholipase L2 (2-acylglycerophosphoethanolamine, n-C12:0), EC 3.1.1.5
   H2O + 2-Acyl-sn-glycero-3-phosphoethanolamine dodecanoyl ⇌ H+ + Glycerophosphoethanolamine + ddca  (cytosol)
   Genes: gll0778

3. Lysophospholipase L1 (2-acylglycerophosphoethanolamine, n-C18:1) (periplasm), EC 3.1.1.5
   H2O + L-2-Lysophosphatidylethanolamine ⇌ H+ + Glycerophosphoethanolamine + octadecenoate  (cytosol)
   Genes: gll0778

4. Lysophospholipase L2 (2-acylglycerophosphoethanolamine, n-C16:0), EC 3.1.1.5
   H2O + 2-Acyl-sn-glycero-3-phosphoethanolamine (n-C16:0) ⇌ H+ + Palmitate + Glycerophosphoethanolamine  (cytosol)
   Genes: gll0778

5. Lysophospholipase L1 (2-acylglycerophosphotidate, n-C16:0) (periplasm), EC 3.1.1.5
   H2O + 1-hexadecanoyl-sn-glycerol 3-phosphate ⇌ 2 H+ + Glycerol-3-phosphate + Palmitate  (cytosol)
   Genes: gll0778

6. Lysophospholipase L2 (2-acylglycerophosphotidate, n-C12:0), EC 3.1.1.5
   H2O + 2-dodecanoyl-sn-glycerol 3-phosphate ⇌ 2 H+ + Glycerol-3-phosphate + ddca  (cytosol)
   Genes: gll0778

7. Lysophospholipase L1 (2-acylglycerophosphotidate, n-C12:0) (periplasm), EC 3.1.1.5
   H2O + 1-dodecanoyl-sn-glycerol 3-phosphate ⇌ H+ + Glycerol-3-phosphate + ddca  (cytosol)
   Genes: gll0778

8. Lysophospholipase L2 (2-acylglycerophosphotidate, n-C18:1), EC 3.1.1.5
   H2O + 2-octadec-11-enoyl-sn-glycerol 3-phosphate ⇌ 2 H+ + Glycerol-3-phosphate + octadecenoate  (cytosol)
   Genes: gll0778

9. Lysophospholipase L1 (2-acylglycerophosphotidate, n-C18:1) (periplasm), EC 3.1.1.5
   H2O + 1-octadec-11-enoyl-sn-glycerol 3-phosphate ⇌ 2 H+ + Glycerol-3-phosphate + octadecenoate  (cytosol)
   Genes: gll0778

10. sn-Glycerol-3-phosphate:NADP+ 2-oxidoreductase, EC 1.1.1.94
   NADP + Glycerol-3-phosphate ⇌ NADPH + H+ + Glycerone-phosphate  (cytosol)
   Genes: gvip496

11. sn-Glycerol-3-phosphate:NAD+ 2-oxidoreductase, EC 1.1.1.8, 1.1.1.94
   NAD + Glycerol-3-phosphate ⇌ NADH + H+ + Glycerone-phosphate  (cytosol)
   Genes: gvip496

12. glycerol-3-phosphate acyltransferase (C18:0), EC 2.3.1.15
   H+ + Glycerol-3-phosphate + Octadecanoyl-ACP → ACP + 1-octadecanoyl-sn-glycerol 3-phosphate  (cytosol)
   Genes: gll0663 and gll0800

13. Lysophospholipase L1 (2-acylglycerophosphotidate, n-C18:0) (periplasm), EC 3.1.1.5
   H2O + 1-octadecanoyl-sn-glycerol 3-phosphate ⇌ H+ + Glycerol-3-phosphate + ocdca  (cytosol)
   Genes: gll0778

14. Phosphatidylglycerol synthase (n-C16:0), EC 2.7.8.5
   Glycerol-3-phosphate + CDP-1,2-dihexadecanoylglycerol ⇌ CMP + Phosphatidylglycerophosphate dihexadecanoyl  (cytosol)
   Genes: glr0301

15. Phosphatidylglycerol synthase (n-C18:1), EC 2.7.8.5
   Glycerol-3-phosphate + CDP-1,2-dioctadec-11-enoylglycerol ⇌ CMP + Phosphatidylglycerophosphate dioctadec-11-enoyl  (cytosol)
   Genes: glr0301

16. Lysophospholipase L2 (2-acylglycerophosphotidate, n-C18:0), EC 3.1.1.5
   H2O + 2-octadecanoyl-sn-glycerol 3-phosphate ⇌ 2 H+ + Glycerol-3-phosphate + ocdca  (cytosol)
   Genes: gll0778

17. Lysophospholipase L2 (2-acylglycerophosphotidate, n-C16:1), EC 3.1.1.5
   H2O + 2-hexadec-9-enoyl-sn-glycerol 3-phosphate ⇌ 2 H+ + Glycerol-3-phosphate + hexadecenoate  (cytosol)
   Genes: gll0778

18. glycerol-3-phosphate acyltransferase (C12:0), EC 2.3.1.15
   Glycerol-3-phosphate + Dodecanoyl-ACP → ACP + 1-dodecanoyl-sn-glycerol 3-phosphate  (cytosol)
   Genes: gll0663 and gll0800

19. 1-tetradecanoyl-sn-glycerol 3-phosphate O-acyltransferase (n-C12:0), EC 2.3.1.51
   H+ + Dodecanoyl-ACP + 1-dodecanoyl-sn-glycerol 3-phosphate → ACP + 1,2-didodecanoyl-sn-glycerol 3-phosphate  (cytosol)
   Genes: gll3009

20. CDP-diacylglycerol synthetase (n-C12:0), EC 2.7.7.41
   CTP + 1,2-didodecanoyl-sn-glycerol 3-phosphate ⇌ PPi + H+ + CDP-1,2-didodecanoylglycerol  (cytosol)
   Genes: gll1396

21. Phosphatidylglycerol synthase (n-C12:0), EC 2.7.8.5
   Glycerol-3-phosphate + CDP-1,2-didodecanoylglycerol ⇌ CMP + Phosphatidylglycerophosphate didodecanoyl  (cytosol)
   Genes: glr0301

22. diacylglycerol kinase (n-C12:0), EC 2.7.1.107
   ATP + 1,2-Diacyl-sn-glycerol didodecanoyl ⇌ ADP + 1,2-didodecanoyl-sn-glycerol 3-phosphate  (cytosol)
   Genes: gll1242

23. Phosphatidylglycerol synthase (n-C18:0), EC 2.7.8.5
   Glycerol-3-phosphate + CDP-1,2-dioctadecanoylglycerol ⇌ CMP + Phosphatidylglycerophosphate dioctadecanoyl  (cytosol)
   Genes: glr0301

24. phosphatidylglycerol phosphate phosphatase (n-C18:0), EC 3.1.3.27
   H2O + Phosphatidylglycerophosphate dioctadecanoyl → Phosphate + H+ + Phosphatidylglycerol dioctadecanoyl  (cytosol)

25. Lysophospholipase L2 (2-acylglycerophosphotidate, n-C16:0), EC 3.1.1.5
   H2O + 2-hexadecanoyl-sn-glycerol 3-phosphate ⇌ 2 H+ + Glycerol-3-phosphate + Palmitate  (cytosol)
   Genes: gll0778

26. glycerol-3-phosphate acyltransferase (C14:0), EC 2.3.1.15
   Glycerol-3-phosphate + Myristoyl-ACP → ACP + 1-tetradecanoyl-sn-glycerol 3-phosphate  (cytosol)
   Genes: gll0663 and gll0800

27. 1-tetradecanoyl-sn-glycerol 3-phosphate O-acyltransferase (n-C14:0), EC 2.3.1.51
   H+ + Myristoyl-ACP + 1-tetradecanoyl-sn-glycerol 3-phosphate → ACP + 1,2-ditetradecanoyl-sn-glycerol 3-phosphate  (cytosol)
   Genes: gll3009

28. CDP-diacylglycerol synthetase (n-C14:0), EC 2.7.7.41
   CTP + 1,2-ditetradecanoyl-sn-glycerol 3-phosphate ⇌ PPi + H+ + CDP-1,2-ditetradecanoylglycerol  (cytosol)
   Genes: gll1396

29. Phosphatidylglycerol synthase (n-C14:0), EC 2.7.8.5
   Glycerol-3-phosphate + CDP-1,2-ditetradecanoylglycerol ⇌ CMP + Phosphatidylglycerophosphate ditetradecanoyl  (cytosol)
   Genes: glr0301

30. diacylglycerol kinase (n-C14:0), EC 2.7.1.107
   ATP + 1,2-Diacyl-sn-glycerol ditetradecanoyl ⇌ ADP + 1,2-ditetradecanoyl-sn-glycerol 3-phosphate  (cytosol)
   Genes: gll1242

31. Lysophospholipase L1 (2-acylglycerophosphotidate, n-C14:0) (periplasm), EC 3.1.1.5
   H2O + 1-tetradecanoyl-sn-glycerol 3-phosphate ⇌ H+ + Glycerol-3-phosphate + Myristic acid  (cytosol)
   Genes: gll0778

32. glycerol-3-phosphate acyltransferase (C18:1), EC 2.3.1.15
   2 H+ + Glycerol-3-phosphate + Octadecenoyl-ACP → ACP + 1-octadec-11-enoyl-sn-glycerol 3-phosphate  (cytosol)
   Genes: gll0663 and gll0800

33. 1-octadec-7-enoyl-sn-glycerol 3-phosphate O-acyltransferase (n-C18:1), EC 2.3.1.51
   H+ + Octadecenoyl-ACP + 1-octadec-11-enoyl-sn-glycerol 3-phosphate → ACP + 1,2-dioctadec-11-enoyl-sn-glycerol 3-phosphate  (cytosol)
   Genes: gll3009

34. diacylglycerol kinase (n-C18:1), EC 2.7.1.107
   ATP + 1,2-Diacyl-sn-glycerol dioctadec-11-enoyl ⇌ ADP + 1,2-dioctadec-11-enoyl-sn-glycerol 3-phosphate  (cytosol)
   Genes: gll1242

35. CDP-diacylglycerol synthetase (n-C18:1), EC 2.7.7.41
   CTP + 1,2-dioctadec-11-enoyl-sn-glycerol 3-phosphate ⇌ PPi + H+ + CDP-1,2-dioctadec-11-enoylglycerol  (cytosol)
   Genes: gll1396

36. Phosphatidylglycerol synthase (n-C14:1), EC 2.7.8.5
   Glycerol-3-phosphate + CDP-1,2-ditetradec-7-enoylglycerol ⇌ CMP + Phosphatidylglycerophosphate ditetradec-7-enoyl  (cytosol)
   Genes: glr0301

37. Lysophospholipase L2 (2-acylglycerophosphotidate, n-C14:0), EC 3.1.1.5
   H2O + 2-tetradecanoyl-sn-glycerol 3-phosphate ⇌ 2 H+ + Glycerol-3-phosphate + Myristic acid  (cytosol)
   Genes: gll0778

38. glycerol-3-phosphate acyltransferase (C14:1), EC 2.3.1.15
   2 H+ + Glycerol-3-phosphate + Tetradecenoyl-ACP → ACP + 1-tetradec-7-enoyl-sn-glycerol 3-phosphate  (cytosol)
   Genes: gll0663 and gll0800

39. Lysophospholipase L1 (2-acylglycerophosphotidate, n-C14:1) (periplasm), EC 3.1.1.5
   H2O + 1-tetradec-7-enoyl-sn-glycerol 3-phosphate → 2 H+ + Glycerol-3-phosphate + tetradecenoate  (cytosol)
   Genes: gll0778

40. glycerol-3-phosphate acyltransferase (C16:1), EC 2.3.1.15
   2 H+ + Glycerol-3-phosphate + Hexadecenoyl-ACP → ACP + 1-hexadec-9-enoyl-sn-glycerol 3-phosphate  (cytosol)
   Genes: gll0663 and gll0800

41. 1-hexadec-7-enoyl-sn-glycerol 3-phosphate O-acyltransferase (n-C16:1), EC 2.3.1.51
   H+ + Hexadecenoyl-ACP + 1-hexadec-9-enoyl-sn-glycerol 3-phosphate → ACP + 1,2-dihexadec-9-enoyl-sn-glycerol 3-phosphate  (cytosol)
   Genes: gll3009

42. CDP-diacylglycerol synthetase (n-C16:1), EC 2.7.7.41
   CTP + 1,2-dihexadec-9-enoyl-sn-glycerol 3-phosphate ⇌ PPi + H+ + CDP-1,2-dihexadec-9-enoylglycerol  (cytosol)
   Genes: gll1396

43. Phosphatidylglycerol synthase (n-C16:1), EC 2.7.8.5
   Glycerol-3-phosphate + CDP-1,2-dihexadec-9-enoylglycerol ⇌ CMP + Phosphatidylglycerophosphate dihexadec-9-enoyl  (cytosol)
   Genes: glr0301

44. diacylglycerol kinase (n-C16:1), EC 2.7.1.107
   ATP + 1,2-Diacyl-sn-glycerol dihexadec-9-enoyl ⇌ ADP + 1,2-dihexadec-9-enoyl-sn-glycerol 3-phosphate  (cytosol)
   Genes: gll1242

45. Lysophospholipase L1 (2-acylglycerophosphotidate, n-C16:1) (periplasm), EC 3.1.1.5
   H2O + 1-hexadec-9-enoyl-sn-glycerol 3-phosphate ⇌ 2 H+ + Glycerol-3-phosphate + hexadecenoate  (cytosol)
   Genes: gll0778

46. glycerol-3-phosphate acyltransferase (C16:0), EC 2.3.1.15
   2 H+ + Glycerol-3-phosphate + Palmitoyl-ACP → ACP + 1-hexadecanoyl-sn-glycerol 3-phosphate  (cytosol)
   Genes: gll0663 and gll0800

47. 1-hexadecanoyl-sn-glycerol 3-phosphate O-acyltransferase (n-C16:0), EC 2.3.1.51
   H+ + Palmitoyl-ACP + 1-hexadecanoyl-sn-glycerol 3-phosphate → ACP + 1,2-dihexadecanoyl-sn-glycerol 3-phosphate  (cytosol)
   Genes: gll3009

48. diacylglycerol kinase (n-C16:0), EC 2.7.1.107
   ATP + 1,2-Diacyl-sn-glycerol dihexadecanoyl ⇌ ADP + 1,2-dihexadecanoyl-sn-glycerol 3-phosphate  (cytosol)
   Genes: gll1242

49. CDP-diacylglycerol synthetase (n-C16:0), EC 2.7.7.41
   CTP + 1,2-dihexadecanoyl-sn-glycerol 3-phosphate ⇌ PPi + H+ + CDP-1,2-dihexadecanoylglycerol  (cytosol)
   Genes: gll1396

50. Lysophospholipase L1 (2-acylglycerophosphoglycerol, n-C16:1) (periplasm), EC 3.1.1.5
   H2O + 1-Acyl-sn-glycero-3-phosphoglycerol hexadec-9-enoyl ⇌ H+ + Glycerophosphoglycerol + hexadecenoate  (cytosol)
   Genes: gll0778

51. Glycerophosphodiester phosphodiesterase (Glycerophosphoglycerol), EC 3.1.4.46
   H2O + Glycerophosphoglycerol → H+ + Glycerol-3-phosphate + Glycerol  (cytosol)
   Genes: gll2146 and glr4378 and gll2885

52. Lysophospholipase L2 (2-acylglycerophosphoglycerol, n-C12:0), EC 3.1.1.5
   H2O + 2-Acyl-sn-glycero-3-phosphoglycerol dodecanoyl ⇌ H+ + ddca + Glycerophosphoglycerol  (cytosol)
   Genes: gll0778

53. Lysophospholipase L1 (2-acylglycerophosphoethanolamine, n-C12:0) (periplasm), EC 3.1.1.5
   H2O + 1-Acyl-sn-glycero-3-phosphoethanolamine dodecanoyl ⇌ H+ + Glycerophosphoethanolamine + ddca  (cytosol)
   Genes: gll0778

54. Lysophospholipase L2 (2-acylglycerophosphoethanolamine, n-C18:1), EC 3.1.1.5
   H2O + 2-Acyl-sn-glycero-3-phosphoethanolamine octadec-11-enoyl ⇌ H+ + Glycerophosphoethanolamine + octadecenoate  (cytosol)
   Genes: gll0778

55. Lysophospholipase L2 (2-acylglycerophosphoethanolamine, n-C14:0), EC 3.1.1.5
   H2O + 2-Acyl-sn-glycero-3-phosphoethanolamine tetradecanoyl ⇌ H+ + Glycerophosphoethanolamine + Myristic acid  (cytosol)
   Genes: gll0778

56. Lysophospholipase L2 (2-acylglycerophosphoethanolamine, n-C18:0), EC 3.1.1.5
   H2O + 2-Acyl-sn-glycero-3-phosphoethanolamine (n-C18:0) ⇌ H+ + Glycerophosphoethanolamine + ocdca  (cytosol)
   Genes: gll0778

57. Lysophospholipase L1 (2-acylglycerophosphoethanolamine, n-C14:0) (periplasm), EC 3.1.1.5
   H2O + 1-Acyl-sn-glycero-3-phosphoethanolamine tetradecanoyl ⇌ H+ + Glycerophosphoethanolamine + Myristic acid  (cytosol)
   Genes: gll0778

58. sn-Glycero-3-phosphoethanolamine glycerophosphohydrolase, EC 3.1.4.2, 3.1.4.46
   H2O + Glycerophosphoethanolamine → H+ + Glycerol-3-phosphate + Aminoethanol  (cytosol)
   Genes: gll2146 and glr4378 and gll2885

59. Lysophospholipase L1 (2-acylglycerophosphoethanolamine, n-C16:0) (periplasm), EC 3.1.1.5
   H2O + 1-Acyl-sn-glycero-3-phosphoethanolamine hexadecanoyl ⇌ H+ + Palmitate + Glycerophosphoethanolamine  (cytosol)
   Genes: gll0778

60. Lysophospholipase L1 (2-acylglycerophosphoglycerol, n-C16:0) (periplasm), EC 3.1.1.5
   H2O + 1-Acyl-sn-glycero-3-phosphoglycerol hexadecanoyl ⇌ H+ + Palmitate + Glycerophosphoglycerol  (cytosol)
   Genes: gll0778

61. Lysophospholipase L2 (2-acylglycerophosphoglycerol, n-C16:0), EC 3.1.1.5
   H2O + 2-Acyl-sn-glycero-3-phosphoglycerol hexadecanoyl ⇌ H+ + Palmitate + Glycerophosphoglycerol  (cytosol)
   Genes: gll0778

62. Lysophospholipase L1 (2-acylglycerophosphoglycerol, n-C18:0) (periplasm), EC 3.1.1.5
   H2O + 1-Acyl-sn-glycero-3-phosphoglycerol octadecanoyl ⇌ H+ + ocdca + Glycerophosphoglycerol  (cytosol)
   Genes: gll0778

63. Lysophospholipase L2 (2-acylglycerophosphoglycerol, n-C18:0), EC 3.1.1.5
   H2O + 2-Acyl-sn-glycero-3-phosphoglycerol octadecanoyl ⇌ H+ + ocdca + Glycerophosphoglycerol  (cytosol)
   Genes: gll0778

64. Lysophospholipase L1 (2-acylglycerophosphoglycerol, n-C14:1) (periplasm), EC 3.1.1.5
   H2O + 1-Acyl-sn-glycero-3-phosphoglycerol tetradec-7-enoyl ⇌ H+ + Glycerophosphoglycerol + tetradecenoate  (cytosol)
   Genes: gll0778

65. Lysophospholipase L2 (2-acylglycerophosphoglycerol, n-C14:0), EC 3.1.1.5
   H2O + 2-Acyl-sn-glycero-3-phosphoglycerol tetradecanoyl ⇌ H+ + Glycerophosphoglycerol + Myristic acid  (cytosol)
   Genes: gll0778

66. Lysophospholipase L2 (2-acylglycerophosphoglycerol, n-C18:1), EC 3.1.1.5
   H2O + 2-Acyl-sn-glycero-3-phosphoglycerol octadec-11-enoyl ⇌ H+ + Glycerophosphoglycerol + octadecenoate  (cytosol)
   Genes: gll0778

67. Lysophospholipase L1 (2-acylglycerophosphoglycerol, n-C12:0) (periplasm), EC 3.1.1.5
   H2O + 1-Acyl-sn-glycero-3-phosphoglycerol dodecanoyl ⇌ H+ + ddca + Glycerophosphoglycerol  (cytosol)
   Genes: gll0778

68. Lysophospholipase L1 (2-acylglycerophosphoglycerol, n-C14:0) (periplasm), EC 3.1.1.5
   H2O + 1-Acyl-sn-glycero-3-phosphoglycerol tetradecanoyl ⇌ H+ + Glycerophosphoglycerol + Myristic acid  (cytosol)
   Genes: gll0778

69. Lysophospholipase L1 (2-acylglycerophosphoglycerol, n-C18:1) (periplasm), EC 3.1.1.5
   H2O + 1-Acyl-sn-glycero-3-phosphoglycerol octadec-11-enoyl ⇌ H+ + Glycerophosphoglycerol + octadecenoate  (cytosol)
   Genes: gll0778

70. Lysophospholipase L2 (2-acylglycerophosphoglycerol, n-C16:1), EC 3.1.1.5
   H2O + 2-Acyl-sn-glycero-3-phosphoglycerol hexadec-9-enoyl ⇌ H+ + Glycerophosphoglycerol + hexadecenoate  (cytosol)
   Genes: gll0778

71. Lysophospholipase L2 (2-acylglycerophosphoethanolamine, n-C16:1), EC 3.1.1.5
   H2O + 2-Acyl-sn-glycero-3-phosphoethanolamine hexadec-9-enoyl ⇌ H+ + Glycerophosphoethanolamine + hexadecenoate  (cytosol)
   Genes: gll0778

72. Lysophospholipase L1 (2-acylglycerophosphoethanolamine, n-C14:1) (periplasm), EC 3.1.1.5
   H2O + 1-Acyl-sn-glycero-3-phosphoethanolamine tetradec-7-enoyl ⇌ H+ + Glycerophosphoethanolamine + tetradecenoate  (cytosol)
   Genes: gll0778

73. 1-tetradec-7-enoyl-sn-glycerol 3-phosphate O-acyltransferase (n-C14:1), EC 2.3.1.51
   H+ + Tetradecenoyl-ACP + 1-tetradec-7-enoyl-sn-glycerol 3-phosphate → ACP + 1,2-ditetradec-7-enoyl-sn-glycerol 3-phosphate  (cytosol)
   Genes: gll3009

74. diacylglycerol kinase (n-C14:1), EC 2.7.1.107
   ATP + 1,2-Diacyl-sn-glycerol ditetradec-7-enoyl ⇌ ADP + 1,2-ditetradec-7-enoyl-sn-glycerol 3-phosphate  (cytosol)
   Genes: gll1242

75. CDP-diacylglycerol synthetase (n-C14:1), EC 2.7.7.41
   CTP + 1,2-ditetradec-7-enoyl-sn-glycerol 3-phosphate ⇌ PPi + H+ + CDP-1,2-ditetradec-7-enoylglycerol  (cytosol)
   Genes: gll1396

76. 1-octadecanoyl-sn-glycerol 3-phosphate O-acyltransferase (n-C18:0), EC 2.3.1.51
   2 H+ + Octadecanoyl-ACP + 1-octadecanoyl-sn-glycerol 3-phosphate → ACP + 1,2-dioctadecanoyl-sn-glycerol 3-phosphate  (cytosol)
   Genes: gll3009

77. CDP-diacylglycerol synthetase (n-C18:0), EC 2.7.7.41
   CTP + 1,2-dioctadecanoyl-sn-glycerol 3-phosphate ⇌ PPi + H+ + CDP-1,2-dioctadecanoylglycerol  (cytosol)
   Genes: gll1396

78. Phosphatidylserine syntase (n-C18:0), EC 2.7.8.8
   L-Serine + CDP-1,2-dioctadecanoylglycerol → CMP + 2 H+ + phosphatidylserine dioctadecanoyl  (cytosol)

79. Phosphatidylserine decarboxylase (n-C18:0), EC 4.1.1.65
   2 H+ + phosphatidylserine dioctadecanoyl → CO2 + phosphatidylethanolamine dioctadecanoyl  (cytosol)

80. diacylglycerol kinase (n-C18:0), EC 2.7.1.107
   ATP + 1,2-Diacyl-sn-glycerol dioctadecanoyl ⇌ ADP + 1,2-dioctadecanoyl-sn-glycerol 3-phosphate  (cytosol)
   Genes: gll1242

81. sn-Glycero-3-phosphocholine glycerophosphohydrolase, EC 3.1.4.2, 3.1.4.46
   H2O + Glycerophosphocholine → H+ + Glycerol-3-phosphate + Choline  (cytosol)
   Genes: gll2146 and glr4378 and gll2885

82. Lysophospholipase L2 (2-acylglycerophosphoglycerol, n-C14:1), EC 3.1.1.5
   H2O + 2-Acyl-sn-glycero-3-phosphoglycerol tetradec-7-enoyl → H+ + Glycerophosphoglycerol + tetradecenoate  (cytosol)
   Genes: gll0778

83. Lysophospholipase L2 (2-acylglycerophosphoethanolamine, n-C14:1), EC 3.1.1.5
   H2O + 2-Acyl-sn-glycero-3-phosphoethanolamine tetradec-7-enoyl → H+ + Glycerophosphoethanolamine + tetradecenoate  (cytosol)
   Genes: gll0778

84. Lysophospholipase L1 (2-acylglycerophosphoethanolamine, n-C18:0) (periplasm), EC 3.1.1.5
   H2O + H+ + L-2-Lysophosphatidylethanolamine → Glycerophosphoethanolamine + ocdca  (cytosol)
   Genes: gll0778

85. Lysophospholipase L2 (2-acylglycerophosphotidate, n-C14:1), EC 3.1.1.5
   H2O + 2-tetradec-7-enoyl-sn-glycerol 3-phosphate → 2 H+ + Glycerol-3-phosphate + tetradecenoate  (cytosol)
   Genes: gll0778

Subsystem: Glycerophospholipid metabolism